One subsystem of KBase model GCF_000023325.1, a genome-scale metabolic model of Kosmotoga olearia TBF 19.5.1: 85 reactions and 10 genes.
The model file names no subsystems; reactions are grouped by the subsystem or pathway that their identifiers have in BiGG, VMH, KEGG or MetaCyc, so a group may be only a fragment of its pathway.

1. Lysophospholipase L1 (2-acylglycerophosphoethanolamine, n-C16:1) (periplasm), EC 3.1.1.5
   H2O + 1-Acyl-sn-glycero-3-phosphoethanolamine hexadec-9-enoyl <-> H+ + Glycerophosphoethanolamine + hexadecenoate  (cytosol)
   Genes: KOLE_RS10615

2. Lysophospholipase L2 (2-acylglycerophosphoethanolamine, n-C12:0), EC 3.1.1.5
   H2O + 2-Acyl-sn-glycero-3-phosphoethanolamine dodecanoyl <-> H+ + Glycerophosphoethanolamine + ddca  (cytosol)
   Genes: KOLE_RS10615

3. Lysophospholipase L1 (2-acylglycerophosphoethanolamine, n-C18:1) (periplasm), EC 3.1.1.5
   H2O + L-2-Lysophosphatidylethanolamine <-> H+ + Glycerophosphoethanolamine + octadecenoate  (cytosol)
   Genes: KOLE_RS10615

4. Lysophospholipase L2 (2-acylglycerophosphoethanolamine, n-C16:0), EC 3.1.1.5
   H2O + 2-Acyl-sn-glycero-3-phosphoethanolamine (n-C16:0) <-> H+ + Palmitate + Glycerophosphoethanolamine  (cytosol)
   Genes: KOLE_RS10615

5. Lysophospholipase L1 (2-acylglycerophosphotidate, n-C16:0) (periplasm), EC 3.1.1.5
   H2O + 1-hexadecanoyl-sn-glycerol 3-phosphate <-> 2 H+ + Glycerol-3-phosphate + Palmitate  (cytosol)
   Genes: KOLE_RS10615

6. Lysophospholipase L2 (2-acylglycerophosphotidate, n-C12:0), EC 3.1.1.5
   H2O + 2-dodecanoyl-sn-glycerol 3-phosphate <-> 2 H+ + Glycerol-3-phosphate + ddca  (cytosol)
   Genes: KOLE_RS10615

7. Lysophospholipase L1 (2-acylglycerophosphotidate, n-C12:0) (periplasm), EC 3.1.1.5
   H2O + 1-dodecanoyl-sn-glycerol 3-phosphate <-> H+ + Glycerol-3-phosphate + ddca  (cytosol)
   Genes: KOLE_RS10615

8. Lysophospholipase L2 (2-acylglycerophosphotidate, n-C18:1), EC 3.1.1.5
   H2O + 2-octadec-11-enoyl-sn-glycerol 3-phosphate <-> 2 H+ + Glycerol-3-phosphate + octadecenoate  (cytosol)
   Genes: KOLE_RS10615

9. Lysophospholipase L1 (2-acylglycerophosphotidate, n-C18:1) (periplasm), EC 3.1.1.5
   H2O + 1-octadec-11-enoyl-sn-glycerol 3-phosphate <-> 2 H+ + Glycerol-3-phosphate + octadecenoate  (cytosol)
   Genes: KOLE_RS10615

10. sn-Glycerol-3-phosphate:NADP+ 2-oxidoreductase, EC 1.1.1.94
   NADP + Glycerol-3-phosphate <-> NADPH + H+ + Glycerone-phosphate  (cytosol)
   Genes: KOLE_RS00015

11. sn-Glycerol-3-phosphate:NAD+ 2-oxidoreductase, EC 1.1.1.8, 1.1.1.94
   NAD + Glycerol-3-phosphate <-> NADH + H+ + Glycerone-phosphate  (cytosol)
   Genes: KOLE_RS00015

12. glycerol-3-phosphate acyltransferase (C18:0), EC 2.3.1.15
   H+ + Glycerol-3-phosphate + Octadecanoyl-ACP -> ACP + 1-octadecanoyl-sn-glycerol 3-phosphate  (cytosol)
   Genes: KOLE_RS01100 and KOLE_RS07740

13. Lysophospholipase L1 (2-acylglycerophosphotidate, n-C18:0) (periplasm), EC 3.1.1.5
   H2O + 1-octadecanoyl-sn-glycerol 3-phosphate <-> H+ + Glycerol-3-phosphate + ocdca  (cytosol)
   Genes: KOLE_RS10615

14. Phosphatidylglycerol synthase (n-C16:0), EC 2.7.8.5
   Glycerol-3-phosphate + CDP-1,2-dihexadecanoylglycerol <-> CMP + Phosphatidylglycerophosphate dihexadecanoyl  (cytosol)
   Genes: KOLE_RS07870

15. Phosphatidylglycerol synthase (n-C18:1), EC 2.7.8.5
   Glycerol-3-phosphate + CDP-1,2-dioctadec-11-enoylglycerol <-> CMP + Phosphatidylglycerophosphate dioctadec-11-enoyl  (cytosol)
   Genes: KOLE_RS07870

16. Lysophospholipase L2 (2-acylglycerophosphotidate, n-C18:0), EC 3.1.1.5
   H2O + 2-octadecanoyl-sn-glycerol 3-phosphate <-> 2 H+ + Glycerol-3-phosphate + ocdca  (cytosol)
   Genes: KOLE_RS10615

17. Lysophospholipase L2 (2-acylglycerophosphotidate, n-C16:1), EC 3.1.1.5
   H2O + 2-hexadec-9-enoyl-sn-glycerol 3-phosphate <-> 2 H+ + Glycerol-3-phosphate + hexadecenoate  (cytosol)
   Genes: KOLE_RS10615

18. glycerol-3-phosphate acyltransferase (C12:0), EC 2.3.1.15
   Glycerol-3-phosphate + Dodecanoyl-ACP -> ACP + 1-dodecanoyl-sn-glycerol 3-phosphate  (cytosol)
   Genes: KOLE_RS01100 and KOLE_RS07740

19. 1-tetradecanoyl-sn-glycerol 3-phosphate O-acyltransferase (n-C12:0), EC 2.3.1.51
   H+ + Dodecanoyl-ACP + 1-dodecanoyl-sn-glycerol 3-phosphate -> ACP + 1,2-didodecanoyl-sn-glycerol 3-phosphate  (cytosol)
   Genes: KOLE_RS05600 and KOLE_RS07255

20. CDP-diacylglycerol synthetase (n-C12:0), EC 2.7.7.41
   CTP + 1,2-didodecanoyl-sn-glycerol 3-phosphate <-> PPi + H+ + CDP-1,2-didodecanoylglycerol  (cytosol)
   Genes: KOLE_RS08100

21. Phosphatidylglycerol synthase (n-C12:0), EC 2.7.8.5
   Glycerol-3-phosphate + CDP-1,2-didodecanoylglycerol <-> CMP + Phosphatidylglycerophosphate didodecanoyl  (cytosol)
   Genes: KOLE_RS07870

22. diacylglycerol kinase (n-C12:0), EC 2.7.1.107
   ATP + 1,2-Diacyl-sn-glycerol didodecanoyl <-> ADP + 1,2-didodecanoyl-sn-glycerol 3-phosphate  (cytosol)
   Genes: KOLE_RS01615

23. Phosphatidylglycerol synthase (n-C18:0), EC 2.7.8.5
   Glycerol-3-phosphate + CDP-1,2-dioctadecanoylglycerol <-> CMP + Phosphatidylglycerophosphate dioctadecanoyl  (cytosol)
   Genes: KOLE_RS07870

24. phosphatidylglycerol phosphate phosphatase (n-C18:0), EC 3.1.3.27
   H2O + Phosphatidylglycerophosphate dioctadecanoyl -> Phosphate + H+ + Phosphatidylglycerol dioctadecanoyl  (cytosol)

25. Lysophospholipase L2 (2-acylglycerophosphotidate, n-C16:0), EC 3.1.1.5
   H2O + 2-hexadecanoyl-sn-glycerol 3-phosphate <-> 2 H+ + Glycerol-3-phosphate + Palmitate  (cytosol)
   Genes: KOLE_RS10615

26. glycerol-3-phosphate acyltransferase (C14:0), EC 2.3.1.15
   Glycerol-3-phosphate + Myristoyl-ACP -> ACP + 1-tetradecanoyl-sn-glycerol 3-phosphate  (cytosol)
   Genes: KOLE_RS01100 and KOLE_RS07740

27. 1-tetradecanoyl-sn-glycerol 3-phosphate O-acyltransferase (n-C14:0), EC 2.3.1.51
   H+ + Myristoyl-ACP + 1-tetradecanoyl-sn-glycerol 3-phosphate -> ACP + 1,2-ditetradecanoyl-sn-glycerol 3-phosphate  (cytosol)
   Genes: KOLE_RS05600 and KOLE_RS07255

28. CDP-diacylglycerol synthetase (n-C14:0), EC 2.7.7.41
   CTP + 1,2-ditetradecanoyl-sn-glycerol 3-phosphate <-> PPi + H+ + CDP-1,2-ditetradecanoylglycerol  (cytosol)
   Genes: KOLE_RS08100

29. Phosphatidylglycerol synthase (n-C14:0), EC 2.7.8.5
   Glycerol-3-phosphate + CDP-1,2-ditetradecanoylglycerol <-> CMP + Phosphatidylglycerophosphate ditetradecanoyl  (cytosol)
   Genes: KOLE_RS07870

30. diacylglycerol kinase (n-C14:0), EC 2.7.1.107
   ATP + 1,2-Diacyl-sn-glycerol ditetradecanoyl <-> ADP + 1,2-ditetradecanoyl-sn-glycerol 3-phosphate  (cytosol)
   Genes: KOLE_RS01615

31. Lysophospholipase L1 (2-acylglycerophosphotidate, n-C14:0) (periplasm), EC 3.1.1.5
   H2O + 1-tetradecanoyl-sn-glycerol 3-phosphate <-> H+ + Glycerol-3-phosphate + Myristic acid  (cytosol)
   Genes: KOLE_RS10615

32. glycerol-3-phosphate acyltransferase (C18:1), EC 2.3.1.15
   2 H+ + Glycerol-3-phosphate + Octadecenoyl-ACP -> ACP + 1-octadec-11-enoyl-sn-glycerol 3-phosphate  (cytosol)
   Genes: KOLE_RS01100 and KOLE_RS07740

33. 1-octadec-7-enoyl-sn-glycerol 3-phosphate O-acyltransferase (n-C18:1), EC 2.3.1.51
   H+ + Octadecenoyl-ACP + 1-octadec-11-enoyl-sn-glycerol 3-phosphate -> ACP + 1,2-dioctadec-11-enoyl-sn-glycerol 3-phosphate  (cytosol)
   Genes: KOLE_RS05600 and KOLE_RS07255

34. diacylglycerol kinase (n-C18:1), EC 2.7.1.107
   ATP + 1,2-Diacyl-sn-glycerol dioctadec-11-enoyl <-> ADP + 1,2-dioctadec-11-enoyl-sn-glycerol 3-phosphate  (cytosol)
   Genes: KOLE_RS01615

35. CDP-diacylglycerol synthetase (n-C18:1), EC 2.7.7.41
   CTP + 1,2-dioctadec-11-enoyl-sn-glycerol 3-phosphate <-> PPi + H+ + CDP-1,2-dioctadec-11-enoylglycerol  (cytosol)
   Genes: KOLE_RS08100

36. Phosphatidylglycerol synthase (n-C14:1), EC 2.7.8.5
   Glycerol-3-phosphate + CDP-1,2-ditetradec-7-enoylglycerol <-> CMP + Phosphatidylglycerophosphate ditetradec-7-enoyl  (cytosol)
   Genes: KOLE_RS07870

37. Lysophospholipase L2 (2-acylglycerophosphotidate, n-C14:0), EC 3.1.1.5
   H2O + 2-tetradecanoyl-sn-glycerol 3-phosphate <-> 2 H+ + Glycerol-3-phosphate + Myristic acid  (cytosol)
   Genes: KOLE_RS10615

38. glycerol-3-phosphate acyltransferase (C14:1), EC 2.3.1.15
   2 H+ + Glycerol-3-phosphate + Tetradecenoyl-ACP -> ACP + 1-tetradec-7-enoyl-sn-glycerol 3-phosphate  (cytosol)
   Genes: KOLE_RS01100 and KOLE_RS07740

39. Lysophospholipase L1 (2-acylglycerophosphotidate, n-C14:1) (periplasm), EC 3.1.1.5
   H2O + 1-tetradec-7-enoyl-sn-glycerol 3-phosphate -> 2 H+ + Glycerol-3-phosphate + tetradecenoate  (cytosol)
   Genes: KOLE_RS10615

40. glycerol-3-phosphate acyltransferase (C16:1), EC 2.3.1.15
   2 H+ + Glycerol-3-phosphate + Hexadecenoyl-ACP -> ACP + 1-hexadec-9-enoyl-sn-glycerol 3-phosphate  (cytosol)
   Genes: KOLE_RS01100 and KOLE_RS07740

41. 1-hexadec-7-enoyl-sn-glycerol 3-phosphate O-acyltransferase (n-C16:1), EC 2.3.1.51
   H+ + Hexadecenoyl-ACP + 1-hexadec-9-enoyl-sn-glycerol 3-phosphate -> ACP + 1,2-dihexadec-9-enoyl-sn-glycerol 3-phosphate  (cytosol)
   Genes: KOLE_RS05600 and KOLE_RS07255

42. CDP-diacylglycerol synthetase (n-C16:1), EC 2.7.7.41
   CTP + 1,2-dihexadec-9-enoyl-sn-glycerol 3-phosphate <-> PPi + H+ + CDP-1,2-dihexadec-9-enoylglycerol  (cytosol)
   Genes: KOLE_RS08100

43. Phosphatidylglycerol synthase (n-C16:1), EC 2.7.8.5
   Glycerol-3-phosphate + CDP-1,2-dihexadec-9-enoylglycerol <-> CMP + Phosphatidylglycerophosphate dihexadec-9-enoyl  (cytosol)
   Genes: KOLE_RS07870

44. diacylglycerol kinase (n-C16:1), EC 2.7.1.107
   ATP + 1,2-Diacyl-sn-glycerol dihexadec-9-enoyl <-> ADP + 1,2-dihexadec-9-enoyl-sn-glycerol 3-phosphate  (cytosol)
   Genes: KOLE_RS01615

45. Lysophospholipase L1 (2-acylglycerophosphotidate, n-C16:1) (periplasm), EC 3.1.1.5
   H2O + 1-hexadec-9-enoyl-sn-glycerol 3-phosphate <-> 2 H+ + Glycerol-3-phosphate + hexadecenoate  (cytosol)
   Genes: KOLE_RS10615

46. glycerol-3-phosphate acyltransferase (C16:0), EC 2.3.1.15
   2 H+ + Glycerol-3-phosphate + Palmitoyl-ACP -> ACP + 1-hexadecanoyl-sn-glycerol 3-phosphate  (cytosol)
   Genes: KOLE_RS01100 and KOLE_RS07740

47. 1-hexadecanoyl-sn-glycerol 3-phosphate O-acyltransferase (n-C16:0), EC 2.3.1.51
   H+ + Palmitoyl-ACP + 1-hexadecanoyl-sn-glycerol 3-phosphate -> ACP + 1,2-dihexadecanoyl-sn-glycerol 3-phosphate  (cytosol)
   Genes: KOLE_RS05600 and KOLE_RS07255

48. diacylglycerol kinase (n-C16:0), EC 2.7.1.107
   ATP + 1,2-Diacyl-sn-glycerol dihexadecanoyl <-> ADP + 1,2-dihexadecanoyl-sn-glycerol 3-phosphate  (cytosol)
   Genes: KOLE_RS01615

49. CDP-diacylglycerol synthetase (n-C16:0), EC 2.7.7.41
   CTP + 1,2-dihexadecanoyl-sn-glycerol 3-phosphate <-> PPi + H+ + CDP-1,2-dihexadecanoylglycerol  (cytosol)
   Genes: KOLE_RS08100

50. Lysophospholipase L1 (2-acylglycerophosphoglycerol, n-C16:1) (periplasm), EC 3.1.1.5
   H2O + 1-Acyl-sn-glycero-3-phosphoglycerol hexadec-9-enoyl <-> H+ + Glycerophosphoglycerol + hexadecenoate  (cytosol)
   Genes: KOLE_RS10615

51. Glycerophosphodiester phosphodiesterase (Glycerophosphoglycerol), EC 3.1.4.46
   H2O + Glycerophosphoglycerol -> H+ + Glycerol-3-phosphate + Glycerol  (cytosol)
   Genes: KOLE_RS05095

52. Lysophospholipase L2 (2-acylglycerophosphoglycerol, n-C12:0), EC 3.1.1.5
   H2O + 2-Acyl-sn-glycero-3-phosphoglycerol dodecanoyl <-> H+ + ddca + Glycerophosphoglycerol  (cytosol)
   Genes: KOLE_RS10615

53. Lysophospholipase L1 (2-acylglycerophosphoethanolamine, n-C12:0) (periplasm), EC 3.1.1.5
   H2O + 1-Acyl-sn-glycero-3-phosphoethanolamine dodecanoyl <-> H+ + Glycerophosphoethanolamine + ddca  (cytosol)
   Genes: KOLE_RS10615

54. Lysophospholipase L2 (2-acylglycerophosphoethanolamine, n-C18:1), EC 3.1.1.5
   H2O + 2-Acyl-sn-glycero-3-phosphoethanolamine octadec-11-enoyl <-> H+ + Glycerophosphoethanolamine + octadecenoate  (cytosol)
   Genes: KOLE_RS10615

55. Lysophospholipase L2 (2-acylglycerophosphoethanolamine, n-C14:0), EC 3.1.1.5
   H2O + 2-Acyl-sn-glycero-3-phosphoethanolamine tetradecanoyl <-> H+ + Glycerophosphoethanolamine + Myristic acid  (cytosol)
   Genes: KOLE_RS10615

56. Lysophospholipase L2 (2-acylglycerophosphoethanolamine, n-C18:0), EC 3.1.1.5
   H2O + 2-Acyl-sn-glycero-3-phosphoethanolamine (n-C18:0) <-> H+ + Glycerophosphoethanolamine + ocdca  (cytosol)
   Genes: KOLE_RS10615

57. Lysophospholipase L1 (2-acylglycerophosphoethanolamine, n-C14:0) (periplasm), EC 3.1.1.5
   H2O + 1-Acyl-sn-glycero-3-phosphoethanolamine tetradecanoyl <-> H+ + Glycerophosphoethanolamine + Myristic acid  (cytosol)
   Genes: KOLE_RS10615

58. sn-Glycero-3-phosphoethanolamine glycerophosphohydrolase, EC 3.1.4.2, 3.1.4.46
   H2O + Glycerophosphoethanolamine -> H+ + Glycerol-3-phosphate + Aminoethanol  (cytosol)
   Genes: KOLE_RS05095

59. Lysophospholipase L1 (2-acylglycerophosphoethanolamine, n-C16:0) (periplasm), EC 3.1.1.5
   H2O + 1-Acyl-sn-glycero-3-phosphoethanolamine hexadecanoyl <-> H+ + Palmitate + Glycerophosphoethanolamine  (cytosol)
   Genes: KOLE_RS10615

60. Lysophospholipase L1 (2-acylglycerophosphoglycerol, n-C16:0) (periplasm), EC 3.1.1.5
   H2O + 1-Acyl-sn-glycero-3-phosphoglycerol hexadecanoyl <-> H+ + Palmitate + Glycerophosphoglycerol  (cytosol)
   Genes: KOLE_RS10615

61. Lysophospholipase L2 (2-acylglycerophosphoglycerol, n-C16:0), EC 3.1.1.5
   H2O + 2-Acyl-sn-glycero-3-phosphoglycerol hexadecanoyl <-> H+ + Palmitate + Glycerophosphoglycerol  (cytosol)
   Genes: KOLE_RS10615

62. Lysophospholipase L1 (2-acylglycerophosphoglycerol, n-C18:0) (periplasm), EC 3.1.1.5
   H2O + 1-Acyl-sn-glycero-3-phosphoglycerol octadecanoyl <-> H+ + ocdca + Glycerophosphoglycerol  (cytosol)
   Genes: KOLE_RS10615

63. Lysophospholipase L2 (2-acylglycerophosphoglycerol, n-C18:0), EC 3.1.1.5
   H2O + 2-Acyl-sn-glycero-3-phosphoglycerol octadecanoyl <-> H+ + ocdca + Glycerophosphoglycerol  (cytosol)
   Genes: KOLE_RS10615

64. Lysophospholipase L1 (2-acylglycerophosphoglycerol, n-C14:1) (periplasm), EC 3.1.1.5
   H2O + 1-Acyl-sn-glycero-3-phosphoglycerol tetradec-7-enoyl <-> H+ + Glycerophosphoglycerol + tetradecenoate  (cytosol)
   Genes: KOLE_RS10615

65. Lysophospholipase L2 (2-acylglycerophosphoglycerol, n-C14:0), EC 3.1.1.5
   H2O + 2-Acyl-sn-glycero-3-phosphoglycerol tetradecanoyl <-> H+ + Glycerophosphoglycerol + Myristic acid  (cytosol)
   Genes: KOLE_RS10615

66. Lysophospholipase L2 (2-acylglycerophosphoglycerol, n-C18:1), EC 3.1.1.5
   H2O + 2-Acyl-sn-glycero-3-phosphoglycerol octadec-11-enoyl <-> H+ + Glycerophosphoglycerol + octadecenoate  (cytosol)
   Genes: KOLE_RS10615

67. Lysophospholipase L1 (2-acylglycerophosphoglycerol, n-C12:0) (periplasm), EC 3.1.1.5
   H2O + 1-Acyl-sn-glycero-3-phosphoglycerol dodecanoyl <-> H+ + ddca + Glycerophosphoglycerol  (cytosol)
   Genes: KOLE_RS10615

68. Lysophospholipase L1 (2-acylglycerophosphoglycerol, n-C14:0) (periplasm), EC 3.1.1.5
   H2O + 1-Acyl-sn-glycero-3-phosphoglycerol tetradecanoyl <-> H+ + Glycerophosphoglycerol + Myristic acid  (cytosol)
   Genes: KOLE_RS10615

69. Lysophospholipase L1 (2-acylglycerophosphoglycerol, n-C18:1) (periplasm), EC 3.1.1.5
   H2O + 1-Acyl-sn-glycero-3-phosphoglycerol octadec-11-enoyl <-> H+ + Glycerophosphoglycerol + octadecenoate  (cytosol)
   Genes: KOLE_RS10615

70. Lysophospholipase L2 (2-acylglycerophosphoglycerol, n-C16:1), EC 3.1.1.5
   H2O + 2-Acyl-sn-glycero-3-phosphoglycerol hexadec-9-enoyl <-> H+ + Glycerophosphoglycerol + hexadecenoate  (cytosol)
   Genes: KOLE_RS10615

71. Lysophospholipase L2 (2-acylglycerophosphoethanolamine, n-C16:1), EC 3.1.1.5
   H2O + 2-Acyl-sn-glycero-3-phosphoethanolamine hexadec-9-enoyl <-> H+ + Glycerophosphoethanolamine + hexadecenoate  (cytosol)
   Genes: KOLE_RS10615

72. Lysophospholipase L1 (2-acylglycerophosphoethanolamine, n-C14:1) (periplasm), EC 3.1.1.5
   H2O + 1-Acyl-sn-glycero-3-phosphoethanolamine tetradec-7-enoyl <-> H+ + Glycerophosphoethanolamine + tetradecenoate  (cytosol)
   Genes: KOLE_RS10615

73. 1-tetradec-7-enoyl-sn-glycerol 3-phosphate O-acyltransferase (n-C14:1), EC 2.3.1.51
   H+ + Tetradecenoyl-ACP + 1-tetradec-7-enoyl-sn-glycerol 3-phosphate -> ACP + 1,2-ditetradec-7-enoyl-sn-glycerol 3-phosphate  (cytosol)
   Genes: KOLE_RS05600 and KOLE_RS07255

74. diacylglycerol kinase (n-C14:1), EC 2.7.1.107
   ATP + 1,2-Diacyl-sn-glycerol ditetradec-7-enoyl <-> ADP + 1,2-ditetradec-7-enoyl-sn-glycerol 3-phosphate  (cytosol)
   Genes: KOLE_RS01615

75. CDP-diacylglycerol synthetase (n-C14:1), EC 2.7.7.41
   CTP + 1,2-ditetradec-7-enoyl-sn-glycerol 3-phosphate <-> PPi + H+ + CDP-1,2-ditetradec-7-enoylglycerol  (cytosol)
   Genes: KOLE_RS08100

76. 1-octadecanoyl-sn-glycerol 3-phosphate O-acyltransferase (n-C18:0), EC 2.3.1.51
   2 H+ + Octadecanoyl-ACP + 1-octadecanoyl-sn-glycerol 3-phosphate -> ACP + 1,2-dioctadecanoyl-sn-glycerol 3-phosphate  (cytosol)
   Genes: KOLE_RS05600 and KOLE_RS07255

77. CDP-diacylglycerol synthetase (n-C18:0), EC 2.7.7.41
   CTP + 1,2-dioctadecanoyl-sn-glycerol 3-phosphate <-> PPi + H+ + CDP-1,2-dioctadecanoylglycerol  (cytosol)
   Genes: KOLE_RS08100

78. Phosphatidylserine syntase (n-C18:0), EC 2.7.8.8
   L-Serine + CDP-1,2-dioctadecanoylglycerol -> CMP + 2 H+ + phosphatidylserine dioctadecanoyl  (cytosol)

79. Phosphatidylserine decarboxylase (n-C18:0), EC 4.1.1.65
   2 H+ + phosphatidylserine dioctadecanoyl -> CO2 + phosphatidylethanolamine dioctadecanoyl  (cytosol)

80. diacylglycerol kinase (n-C18:0), EC 2.7.1.107
   ATP + 1,2-Diacyl-sn-glycerol dioctadecanoyl <-> ADP + 1,2-dioctadecanoyl-sn-glycerol 3-phosphate  (cytosol)
   Genes: KOLE_RS01615

81. sn-Glycero-3-phosphocholine glycerophosphohydrolase, EC 3.1.4.2, 3.1.4.46
   H2O + Glycerophosphocholine -> H+ + Glycerol-3-phosphate + Choline  (cytosol)
   Genes: KOLE_RS05095

82. Lysophospholipase L2 (2-acylglycerophosphoglycerol, n-C14:1), EC 3.1.1.5
   H2O + 2-Acyl-sn-glycero-3-phosphoglycerol tetradec-7-enoyl -> H+ + Glycerophosphoglycerol + tetradecenoate  (cytosol)
   Genes: KOLE_RS10615

83. Lysophospholipase L2 (2-acylglycerophosphoethanolamine, n-C14:1), EC 3.1.1.5
   H2O + 2-Acyl-sn-glycero-3-phosphoethanolamine tetradec-7-enoyl -> H+ + Glycerophosphoethanolamine + tetradecenoate  (cytosol)
   Genes: KOLE_RS10615

84. Lysophospholipase L1 (2-acylglycerophosphoethanolamine, n-C18:0) (periplasm), EC 3.1.1.5
   H2O + H+ + L-2-Lysophosphatidylethanolamine -> Glycerophosphoethanolamine + ocdca  (cytosol)
   Genes: KOLE_RS10615

85. Lysophospholipase L2 (2-acylglycerophosphotidate, n-C14:1), EC 3.1.1.5
   H2O + 2-tetradec-7-enoyl-sn-glycerol 3-phosphate -> 2 H+ + Glycerol-3-phosphate + tetradecenoate  (cytosol)
   Genes: KOLE_RS10615

Subsystem: Glycerophospholipid metabolism